A KEGG organism pathway
Organism: Aspergillus fischeri (Eukaryotes > Fungi > Ascomycetes > Eurotiomycetes) (part 2 of 2)
Derived from the reference map by orthology, which does not show that the pathway is active here.

Further reactions
- 2-Oxoglutarate <=> Succinyl-CoA. 2-Oxoglutarate + CoA + NAD+ <=> Succinyl-CoA + CO2 + NADH + H+ (R08549, EC 1.2.1.105). Catalysed by 2-oxoglutarate dehydrogenase E1 component: NFIA_104560; dihydrolipoyl dehydrogenase: NFIA_034470; 2-oxoglutarate dehydrogenase E2 component (dihydrolipoamide succinyltransferase): NFIA_071820.
- L-Glutamate <=> 4-Aminobutanoate. L-Glutamate <=> 4-Aminobutanoate + CO2 (R00261, EC 4.1.1.15). Catalysed by glutamate decarboxylase: NFIA_059440, NFIA_066140, NFIA_098810.
- 4-Aminobutanoate <=> Succinate semialdehyde. 4-Aminobutanoate + 2-Oxoglutarate <=> Succinate semialdehyde + L-Glutamate (R01648, EC 2.6.1.19). Catalysed by 4-aminobutyrate aminotransferase / (S)-3-amino-2-methylpropionate transaminase: NFIA_004590, NFIA_036430.
- L-Glutamate <=> L-Glutamyl-tRNA(Glu). tRNA(Glu) + L-Glutamate + ATP <=> L-Glutamyl-tRNA(Glu) + Diphosphate + AMP (R05578, EC 6.1.1.17). Catalysed by glutamyl-tRNA synthetase: NFIA_038550, NFIA_091530.
- 5-Aminolevulinate <=> Porphobilinogen. 2 5-Aminolevulinate <=> Porphobilinogen + 2 H2O (R00036, EC 4.2.1.24). Catalysed by porphobilinogen synthase: NFIA_016960.
- Porphobilinogen <=> Hydroxymethylbilane. 4 Porphobilinogen + H2O <=> Hydroxymethylbilane + 4 Ammonia (R00084, EC 2.5.1.61). Catalysed by hydroxymethylbilane synthase: NFIA_064210, NFIA_075520, NFIA_083770.
- Hydroxymethylbilane <=> Uroporphyrinogen III. Hydroxymethylbilane <=> Uroporphyrinogen III + H2O (R03165, EC 4.2.1.75). Catalysed by uroporphyrinogen-III synthase: NFIA_058760.
- Uroporphyrinogen III <=> Precorrin 2. 2 S-Adenosyl-L-methionine + Uroporphyrinogen III <=> 2 S-Adenosyl-L-homocysteine + Precorrin 2 (R03194, EC 2.1.1.107). Catalysed by uroporphyrin-III C-methyltransferase: NFIA_070650.
- Precorrin 2 <=> Sirohydrochlorin. Precorrin 2 + NAD+ <=> Sirohydrochlorin + NADH + H+ (R03947, EC 1.3.1.76). Catalysed by precorrin-2 dehydrogenase / sirohydrochlorin ferrochelatase: NFIA_026930.
- Isocitrate <=> Glyoxylate. Isocitrate <=> Succinate + Glyoxylate (R00479, EC 4.1.3.1). Catalysed by isocitrate/methylisocitrate lyase: NFIA_049200, NFIA_102860.
- Isocitrate <=> 2-Oxoglutarate. Isocitrate + NAD+ <=> 2-Oxoglutarate + CO2 + NADH + H+ (R00709, EC 1.1.1.41). Catalysed by isocitrate dehydrogenase (NAD+): NFIA_012760, NFIA_052000.
- 3-Phospho-D-glycerate <=> 3-Phosphonooxypyruvate. 3-Phospho-D-glycerate + NAD+ <=> 3-Phosphonooxypyruvate + NADH + H+ (R01513, EC 1.1.1.95). Catalysed by D-3-phosphoglycerate dehydrogenase / 2-oxoglutarate reductase: NFIA_037560, NFIA_081250.
- D-Fructose 6-phosphate <=> D-Erythrose 4-phosphate. D-Fructose 6-phosphate + Orthophosphate <=> Acetyl phosphate + D-Erythrose 4-phosphate + H2O (R00761, EC 4.1.2.22). Catalysed by xylulose-5-phosphate/fructose-6-phosphate phosphoketolase: NFIA_000900, NFIA_066490.
- D-Ribose 5-phosphate <=> 5-Phospho-alpha-D-ribose 1-diphosphate. ATP + D-Ribose 5-phosphate <=> AMP + 5-Phospho-alpha-D-ribose 1-diphosphate (R01049, EC 2.7.6.1). Catalysed by ribose-phosphate pyrophosphokinase: NFIA_026920, NFIA_063980, NFIA_105300.
- L-Pipecolate <=> (S)-2,3,4,5-Tetrahydropyridine-2-carboxylate. L-Pipecolate + Oxygen <=> (S)-2,3,4,5-Tetrahydropyridine-2-carboxylate + Hydrogen peroxide (R02204, EC 1.5.3.7). Catalysed by sarcosine oxidase / L-pipecolate oxidase: NFIA_023580, NFIA_028080, NFIA_034400, NFIA_067160, NFIA_099070.
- Hydrogen sulfide + O-Acetyl-L-serine <=> Acetate + L-Cysteine. O-Acetyl-L-serine + Hydrogen sulfide <=> L-Cysteine + Acetate (R00897, EC 2.5.1.47). Catalysed by cysteine synthase: NFIA_039930, NFIA_097960; O-acetylhomoserine/O-acetylserine sulfhydrylase: NFIA_037850, NFIA_043890.
- L-Serine <=> 5,10-Methylenetetrahydromethanopterin. L-Serine + 5,6,7,8-Tetrahydromethanopterin <=> 5,10-Methylenetetrahydromethanopterin + Glycine + H2O (R09099, EC 2.1.2.1). Catalysed by glycine hydroxymethyltransferase: NFIA_067820, NFIA_083520.
- 2-Phospho-D-glycerate <=> 3-Phospho-D-glycerate (R01518, EC 5.4.2.12). Catalysed by 2,3-bisphosphoglycerate-independent phosphoglycerate mutase: NFIA_067840.
- alpha-D-Glucose 6-phosphate <=> beta-D-Fructose 6-phosphate (R02740, EC 5.3.1.9). Catalysed by glucose-6-phosphate isomerase: NFIA_085240.
- Phenylacetic acid <=> 2-Hydroxyphenylacetate. Phenylacetic acid + [Reduced NADPH---hemoprotein reductase] + Oxygen <=> 2-Hydroxyphenylacetate + [Oxidized NADPH---hemoprotein reductase] + H2O (R05487, EC 1.14.14.54). Catalysed by phenylacetate 2-hydroxylase: NFIA_040380.
- Homogentisate <=> 4-Maleylacetoacetate. Homogentisate + Oxygen <=> 4-Maleylacetoacetate (R02519, EC 1.13.11.5). Catalysed by homogentisate 1,2-dioxygenase: NFIA_056580, NFIA_081010.
- 4-Maleylacetoacetate <=> 4-Fumarylacetoacetate (R03181, EC 5.2.1.2). Catalysed by maleylacetoacetate isomerase: NFIA_081030.
- 3-Fumarylpyruvate <=> Fumarate + Pyruvate. 3-Fumarylpyruvate + H2O <=> Fumarate + Pyruvate (R01085, EC 3.7.1.5). Catalysed by acylpyruvate hydrolase: NFIA_069000.
- Benzoate <=> 4-Hydroxybenzoate. Benzoate + [Reduced NADPH---hemoprotein reductase] + Oxygen <=> 4-Hydroxybenzoate + [Oxidized NADPH---hemoprotein reductase] + H2O (R01295, EC 1.14.14.92). Catalysed by benzoate 4-monooxygenase: NFIA_090480.
- 4-Hydroxybenzoate <=> Phenol. 4-Hydroxybenzoate <=> Phenol + CO2 (R01238, EC 4.1.1.61). Catalysed by flavin prenyltransferase: NFIA_026000.
- Formate <=> CO2. Formate + NAD+ <=> H+ + CO2 + NADH (R00519, EC 1.17.1.9). Catalysed by formate dehydrogenase: NFIA_051470.
- S-(Hydroxymethyl)glutathione <=> S-Formylglutathione. S-(Hydroxymethyl)glutathione + NAD+ <=> S-Formylglutathione + NADH + H+ (R06983, EC 1.1.1.284). Catalysed by S-(hydroxymethyl)glutathione dehydrogenase / alcohol dehydrogenase: NFIA_033340.
- S-Formylglutathione <=> Formate. S-Formylglutathione + H2O <=> Formate + Glutathione (R00527, EC 3.1.2.12). Catalysed by S-formylglutathione hydrolase: NFIA_077450.
- 5-Methyltetrahydrofolate <=> 5,10-Methylenetetrahydrofolate. 5-Methyltetrahydrofolate + NADP+ <=> 5,10-Methylenetetrahydrofolate + NADPH + H+ (R01224, EC 1.5.1.53). Catalysed by methylenetetrahydrofolate reductase (NADPH): NFIA_038640, NFIA_086570.
- D-Gluconic acid <=> 6-Phospho-D-gluconate. ATP + D-Gluconic acid <=> ADP + 6-Phospho-D-gluconate (R01737, EC 2.7.1.12). Catalysed by gluconokinase: NFIA_104200.
- 2-Dehydro-3-deoxy-D-gluconate <=> (4S)-4,6-Dihydroxy-2,5-dioxohexanoate. 2-Dehydro-3-deoxy-D-gluconate + NAD+ <=> (4S)-4,6-Dihydroxy-2,5-dioxohexanoate + NADH + H+ (R01542, EC 1.1.1.127). Catalysed by 2-dehydro-3-deoxy-D-gluconate 5-dehydrogenase: NFIA_011060, NFIA_044700.
- Xanthine <=> Urate. Xanthine + NAD+ + H2O <=> Urate + NADH + H+ (R02103, EC 1.17.1.4). Catalysed by xanthine dehydrogenase/oxidase: NFIA_094210, NFIA_105140.
- Urate <=> 5-Hydroxyisourate. Urate + Oxygen + H2O <=> 5-Hydroxyisourate + Hydrogen peroxide (R02106, EC 1.7.3.3). Catalysed by urate oxidase: NFIA_085890.
- 5-Hydroxyisourate <=> 5-Hydroxy-2-oxo-4-ureido-2,5-dihydro-1H-imidazole-5-carboxylate. 5-Hydroxyisourate + H2O <=> 5-Hydroxy-2-oxo-4-ureido-2,5-dihydro-1H-imidazole-5-carboxylate (R06601, EC 3.5.2.17). Catalysed by 5-hydroxyisourate hydrolase: NFIA_065960.
- (S)-Allantoin <=> Allantoate. (S)-Allantoin + H2O <=> Allantoate (R02425, EC 3.5.2.5). Catalysed by allantoinase: NFIA_034620.
- Allantoate <=> (S)-Ureidoglycolate + Urea. Allantoate + H2O <=> (S)-Ureidoglycolate + Urea (R02422, EC 3.5.3.4). Catalysed by allantoicase: NFIA_064750.
- Urea <=> Cyanamide. Urea <=> Cyanamide + H2O (R00778, EC 4.2.1.69). Catalysed by cyanamide hydratase: NFIA_014770, NFIA_027510.
- Urea <=> HCO3- + Ammonia. Urea + 2 H2O <=> HCO3- + 2 Ammonia (R13420, EC 3.5.1.5). Catalysed by urease: NFIA_020190, NFIA_073160.
- Ammonia <=> L-Glutamine. ATP + L-Glutamate + Ammonia <=> ADP + Orthophosphate + L-Glutamine (R00253, EC 6.3.1.2). Catalysed by glutamine synthetase: NFIA_029700, NFIA_050040, NFIA_090620, NFIA_103240.
- 1,3,7-Trimethyluric acid <=> 3,6,8-Trimethylallantoin. 1,3,7-Trimethyluric acid + Oxygen + 2 H2O <=> 3,6,8-Trimethylallantoin + CO2 + Hydrogen peroxide (R07981, EC 1.7.3.3). Catalysed by urate oxidase: NFIA_085890.
- Acrylic acid <=> Acrylamide. Acrylic acid + Ammonia <=> Acrylamide + H2O (R05551, EC 3.5.1.4). Catalysed by amidase: NFIA_029220, NFIA_040910, NFIA_042100, NFIA_045270, NFIA_051580, NFIA_053700, NFIA_060280, NFIA_076760, NFIA_078180, NFIA_097980.
- Sulfate <=> Adenylyl sulfate. ADP + Sulfate <=> Orthophosphate + Adenylyl sulfate (R00530, EC 2.7.7.5). Catalysed by sulfate adenylyltransferase (ADP) / ATP adenylyltransferase: NFIA_097810.
- 3'-Phosphoadenylyl sulfate <=> Adenylyl sulfate. 3'-Phosphoadenylyl sulfate + H2O <=> Adenylyl sulfate + Orthophosphate (R00508, EC 3.1.3.7). Catalysed by 3'(2'), 5'-bisphosphate nucleotidase: NFIA_029190, NFIA_054730.
- Sulfite <=> Sulfate. Sulfite + Oxygen + H2O <=> Sulfate + Hydrogen peroxide (R00533, EC 1.8.3.1). Catalysed by sulfite oxidase: NFIA_039920.
- O-Succinyl-L-homoserine + Hydrogen sulfide <=> L-Homocysteine + Succinate (R01288, EC 2.5.1.48). Catalysed by cystathionine gamma-synthase: NFIA_071710.
- Hydrogen sulfide <=> S-Sulfanylglutathione. Hydrogen sulfide + Glutathione + Quinone <=> S-Sulfanylglutathione + Hydroquinone (R11929, EC 1.8.5.8). Catalysed by eukaryotic sulfide quinone oxidoreductase: NFIA_112890.
- Thiosulfate <=> Sulfite. Thiosulfate + Cyanide ion <=> Sulfite + Thiocyanate (R01931, EC 2.8.1.1). Catalysed by thiosulfate/3-mercaptopyruvate sulfurtransferase: NFIA_095410, NFIA_114070.
- D-Glucose 1-phosphate <=> UDP-glucose. UTP + D-Glucose 1-phosphate <=> Diphosphate + UDP-glucose (R00289, EC 2.7.7.9). Catalysed by UTP--glucose-1-phosphate uridylyltransferase: NFIA_114560.
- UDP-glucose <=> UDP-glucuronate. UDP-glucose + H2O + 2 NAD+ <=> UDP-glucuronate + 2 NADH + 2 H+ (R00286, EC 1.1.1.22). Catalysed by UDPglucose 6-dehydrogenase: NFIA_008350, NFIA_094350.
- O-Phospho-L-serine <=> L-Serine. O-Phospho-L-serine + H2O <=> L-Serine + Orthophosphate (R00582, EC 3.1.3.3). Catalysed by phosphoserine phosphatase: NFIA_070710.
- (R)-Lactate <=> Pyruvate. (R)-Lactate + NAD+ <=> Pyruvate + NADH + H+ (R00704, EC 1.1.1.28). Catalysed by D-lactate dehydrogenase: NFIA_008330.
- Ethanol <=> Acetaldehyde. Ethanol + NADP+ <=> Acetaldehyde + NADPH + H+ (R00746, EC 1.1.1.2). Catalysed by alcohol dehydrogenase (NADP+): NFIA_015880, NFIA_065400, NFIA_096110, NFIA_114710.
- Ethanol <=> Acetaldehyde. Ethanol + NAD+ <=> Acetaldehyde + NADH + H+ (R00754, EC 1.1.1.1). Catalysed by S-(hydroxymethyl)glutathione dehydrogenase / alcohol dehydrogenase: NFIA_033340; alcohol dehydrogenase, propanol-preferring: NFIA_025350, NFIA_036880, NFIA_045020, NFIA_081330, NFIA_086270, NFIA_113720.
- D-Fructose <=> D-Fructose 1-phosphate. ATP + D-Fructose <=> ADP + D-Fructose 1-phosphate (R00866, EC 2.7.1.3). Catalysed by ketohexokinase: NFIA_022430.
- D-Fructose 1-phosphate <=> Glycerone phosphate. D-Fructose 1-phosphate <=> Glycerone phosphate + D-Glyceraldehyde (R02568, EC 4.1.2.13). Catalysed by fructose-bisphosphate aldolase, class II: NFIA_065640, NFIA_076970.
- alpha-D-Glucose <=> beta-D-Glucose (R01602, EC 5.1.3.3). Catalysed by aldose 1-epimerase: NFIA_064110, NFIA_071470.
- D-Glucono-1,5-lactone <=> D-Gluconic acid. D-Glucono-1,5-lactone + H2O <=> D-Gluconic acid (R01519, EC 3.1.1.17). Catalysed by gluconolactonase: NFIA_095940.
- beta-D-Glucose <=> beta-D-Glucose 6-phosphate. ATP + beta-D-Glucose <=> ADP + beta-D-Glucose 6-phosphate (R01600, EC 2.7.1.1). Catalysed by hexokinase: NFIA_025000, NFIA_032670, NFIA_048520, NFIA_050510, NFIA_082630, NFIA_091590.
- alpha-D-Glucose <=> alpha-D-Glucose 6-phosphate. ATP + alpha-D-Glucose <=> ADP + alpha-D-Glucose 6-phosphate (R01786, EC 2.7.1.1). Catalysed by hexokinase: NFIA_025000, NFIA_032670, NFIA_048520, NFIA_050510, NFIA_082630, NFIA_091590.
- D-Glucose 1-phosphate <=> alpha-D-Glucose 6-phosphate (R00959, EC 5.4.2.2). Catalysed by phosphoglucomutase: NFIA_034490, NFIA_065490.
- myo-Inositol <=> 2,4,6/3,5-Pentahydroxycyclohexanone. myo-Inositol + NAD+ <=> 2,4,6/3,5-Pentahydroxycyclohexanone + NADH + H+ (R01183, EC 1.1.1.18). Catalysed by myo-inositol 2-dehydrogenase / D-chiro-inositol 1-dehydrogenase: NFIA_003850, NFIA_085630.
- Pyridoxine <=> Pyridoxal. Pyridoxine + NADP+ <=> Pyridoxal + NADPH + H+ (R01708, EC 1.1.1.65). Catalysed by pyridoxine 4-dehydrogenase: NFIA_015400.
- Pyridoxamine <=> Pyridoxal. Pyridoxamine + H2O + Oxygen <=> Pyridoxal + Ammonia + Hydrogen peroxide (R01710, EC 1.4.3.5). Catalysed by pyridoxamine 5'-phosphate oxidase: NFIA_076270, NFIA_076560.
- Pyridoxine <=> Pyridoxal. Pyridoxine + Oxygen <=> Pyridoxal + Hydrogen peroxide (R01711, EC 1.4.3.5). Catalysed by pyridoxamine 5'-phosphate oxidase: NFIA_076270, NFIA_076560.
- L-Homoserine <=> O-Phospho-L-homoserine. ATP + L-Homoserine <=> ADP + O-Phospho-L-homoserine (R01771, EC 2.7.1.39). Catalysed by homoserine kinase: NFIA_037310.
- O-Phospho-L-homoserine <=> L-Threonine. O-Phospho-L-homoserine + H2O <=> L-Threonine + Orthophosphate (R01466, EC 4.2.3.1). Catalysed by threonine synthase: NFIA_068150.
- L-Threonine <=> Glycine. L-Threonine <=> Glycine + Acetaldehyde (R00751, EC 4.1.2.48). Catalysed by threonine aldolase: NFIA_027830, NFIA_060300, NFIA_090170.
- L-Homoserine <=> L-Aspartate 4-semialdehyde. L-Homoserine + NAD+ <=> L-Aspartate 4-semialdehyde + NADH + H+ (R01773, EC 1.1.1.3). Catalysed by homoserine dehydrogenase: NFIA_065670.
- L-Homoserine <=> L-Aspartate 4-semialdehyde. L-Homoserine + NADP+ <=> L-Aspartate 4-semialdehyde + NADPH + H+ (R01775, EC 1.1.1.3). Catalysed by homoserine dehydrogenase: NFIA_065670.
- L-Homoserine <=> O-Succinyl-L-homoserine. Succinyl-CoA + L-Homoserine <=> CoA + O-Succinyl-L-homoserine (R01777, EC 2.3.1.46). Catalysed by homoserine O-acetyltransferase/O-succinyltransferase: NFIA_080050.
- Pectin <=> Pectate. Pectin + n H2O <=> n Methanol + Pectate (R02362, EC 3.1.1.11). Catalysed by pectinesterase: NFIA_099600.
- Pectate <=> Digalacturonate. Pectate + H2O <=> Digalacturonate + Pectate (R02360, EC 3.2.1.15). Catalysed by polygalacturonase: NFIA_008150, NFIA_095620, NFIA_099410, NFIA_102450.
- Digalacturonate <=> D-Galacturonate. Digalacturonate + H2O <=> 2 D-Galacturonate (R07413, EC 3.2.1.67). Catalysed by galacturan 1,4-alpha-galacturonidase: NFIA_018590, NFIA_049320, NFIA_096340, NFIA_100120.
- Pectate <=> 4-(4-Deoxy-alpha-D-gluc-4-enuronosyl)-D-galacturonate. Pectate <=> 4-(4-Deoxy-alpha-D-gluc-4-enuronosyl)-D-galacturonate + Pectate (R02361, EC 4.2.2.2). Catalysed by pectate lyase: NFIA_033040; pectate lyase: NFIA_023470, NFIA_027690, NFIA_098670.
- L-Rhamnofuranose <=> L-Rhamnono-1,4-lactone. L-Rhamnofuranose + NAD+ <=> L-Rhamnono-1,4-lactone + NADH + H+ (R03942, EC 1.1.1.173). Catalysed by L-rhamnose 1-dehydrogenase: NFIA_025330.
- L-Rhamnono-1,4-lactone <=> L-Rhamnonate. L-Rhamnono-1,4-lactone + H2O <=> L-Rhamnonate (R03772, EC 3.1.1.65). Catalysed by L-rhamnono-1,4-lactonase: NFIA_025340.
- L-Rhamnonate <=> 2-Dehydro-3-deoxy-L-rhamnonate. L-Rhamnonate <=> 2-Dehydro-3-deoxy-L-rhamnonate + H2O (R03774, EC 4.2.1.90). Catalysed by L-rhamnonate dehydratase: NFIA_025320.
- 3-Hydroxyphenylacetate <=> Homogentisate. 3-Hydroxyphenylacetate + Oxygen + NADPH + H+ <=> Homogentisate + NADP+ + H2O (R02517, EC 1.14.13.63). Catalysed by 3-hydroxyphenylacetate 6-hydroxylase: NFIA_016920.
- epsilon-Caprolactone <=> 6-Hydroxyhexanoic acid. epsilon-Caprolactone + H2O <=> 6-Hydroxyhexanoic acid (R03751, EC 3.1.1.17). Catalysed by gluconolactonase: NFIA_095940.
- 6-Hydroxyhexanoic acid <=> Adipate semialdehyde. 6-Hydroxyhexanoic acid + NADP+ <=> Adipate semialdehyde + NADPH + H+ (R05231, EC 1.1.1.2). Catalysed by alcohol dehydrogenase (NADP+): NFIA_015880, NFIA_065400, NFIA_096110, NFIA_114710.
- D-Allose 6-phosphate <=> D-Allulose 6-phosphate (R09030, EC 5.3.1.6). Catalysed by ribose 5-phosphate isomerase B: NFIA_086330.
- 3-Hydroxy-3-(4-methylpent-3-en-1-yl)glutaryl-CoA <=> 7-Methyl-3-oxo-6-octenoyl-CoA. 3-Hydroxy-3-(4-methylpent-3-en-1-yl)glutaryl-CoA <=> 7-Methyl-3-oxo-6-octenoyl-CoA + Acetate (R08090, EC 4.1.3.4). Catalysed by hydroxymethylglutaryl-CoA lyase: NFIA_087590, NFIA_114450.
- O-Phospho-L-serine <=> 3-Phosphonooxypyruvate. O-Phospho-L-serine + 2-Oxoglutarate <=> 3-Phosphonooxypyruvate + L-Glutamate (R04173, EC 2.6.1.52). Catalysed by phosphoserine aminotransferase: NFIA_051530.
- Parathion <=> Paraoxon. Parathion + [Reduced NADPH---hemoprotein reductase] + Oxygen <=> Paraoxon + [Oxidized NADPH---hemoprotein reductase] + Sulfur + H2O (R05259, EC 1.14.14.1). Catalysed by cytochrome P450 / NADPH-cytochrome P450 reductase: NFIA_004540, NFIA_067930.
- Chloroacetaldehyde <=> Chloroacetic acid. Chloroacetaldehyde + NAD+ + H2O <=> Chloroacetic acid + NADH + H+ (R05286, EC 1.2.1.3). Catalysed by aldehyde dehydrogenase (NAD+): NFIA_032990, NFIA_041770, NFIA_057120, NFIA_095930, NFIA_107580, NFIA_113710.
- trans-3-Chloro-2-propene-1-ol <=> trans-3-Chloroallyl aldehyde. trans-3-Chloro-2-propene-1-ol + NAD+ <=> trans-3-Chloroallyl aldehyde + NADH + H+ (R05233, EC 1.1.1.1). Catalysed by S-(hydroxymethyl)glutathione dehydrogenase / alcohol dehydrogenase: NFIA_033340; alcohol dehydrogenase, propanol-preferring: NFIA_025350, NFIA_036880, NFIA_045020, NFIA_081330, NFIA_086270, NFIA_113720.
- trans-3-Chloroallyl aldehyde <=> trans-3-Chloroacrylic acid. trans-3-Chloroallyl aldehyde + H2O <=> trans-3-Chloroacrylic acid + 2 H+ (R05237, EC 1.2.1.3). Catalysed by aldehyde dehydrogenase (NAD+): NFIA_032990, NFIA_041770, NFIA_057120, NFIA_095930, NFIA_107580, NFIA_113710.
- cis-3-Chloro-2-propene-1-ol <=> cis-3-Chloroallyl aldehyde. cis-3-Chloro-2-propene-1-ol + NAD+ <=> cis-3-Chloroallyl aldehyde + NADH + H+ (R05234, EC 1.1.1.1). Catalysed by S-(hydroxymethyl)glutathione dehydrogenase / alcohol dehydrogenase: NFIA_033340; alcohol dehydrogenase, propanol-preferring: NFIA_025350, NFIA_036880, NFIA_045020, NFIA_081330, NFIA_086270, NFIA_113720.
- cis-3-Chloroallyl aldehyde <=> cis-3-Chloroacrylic acid. cis-3-Chloroallyl aldehyde + H2O <=> cis-3-Chloroacrylic acid + 2 H+ (R05238, EC 1.2.1.3). Catalysed by aldehyde dehydrogenase (NAD+): NFIA_032990, NFIA_041770, NFIA_057120, NFIA_095930, NFIA_107580, NFIA_113710.
- 1-Hydroxymethylnaphthalene <=> 1-Naphthaldehyde. 1-Hydroxymethylnaphthalene + NAD+ <=> 1-Naphthaldehyde + NADH + H+ (R06917, EC 1.1.1.1). Catalysed by S-(hydroxymethyl)glutathione dehydrogenase / alcohol dehydrogenase: NFIA_033340; alcohol dehydrogenase, propanol-preferring: NFIA_025350, NFIA_036880, NFIA_045020, NFIA_081330, NFIA_086270, NFIA_113720.
- (2-Naphthyl)methanol <=> 2-Naphthaldehyde. (2-Naphthyl)methanol + NAD+ <=> 2-Naphthaldehyde + NADH + H+ (R06927, EC 1.1.1.1). Catalysed by S-(hydroxymethyl)glutathione dehydrogenase / alcohol dehydrogenase: NFIA_033340; alcohol dehydrogenase, propanol-preferring: NFIA_025350, NFIA_036880, NFIA_045020, NFIA_081330, NFIA_086270, NFIA_113720.
- 2-Phenylacetamide <=> Phenylacetic acid. 2-Phenylacetamide + H2O <=> Phenylacetic acid + Ammonia (R02540, EC 3.5.1.4). Catalysed by amidase: NFIA_029220, NFIA_040910, NFIA_042100, NFIA_045270, NFIA_051580, NFIA_053700, NFIA_060280, NFIA_076760, NFIA_078180, NFIA_097980.
- Phenylacetonitrile <=> Phenylacetic acid. Phenylacetonitrile + 2 H2O <=> Phenylacetic acid + Ammonia (R07855, EC 3.5.5.1). Catalysed by nitrilase: NFIA_059410, NFIA_095380.
- Benzonitrile <=> Benzoate. Benzonitrile + 2 H2O <=> Benzoate + Ammonia (R05591, EC 3.5.5.1). Catalysed by nitrilase: NFIA_059410, NFIA_095380.
- Benzamide <=> Benzoate. Benzamide + H2O <=> Benzoate + Ammonia (R05590, EC 3.5.1.4). Catalysed by amidase: NFIA_029220, NFIA_040910, NFIA_042100, NFIA_045270, NFIA_051580, NFIA_053700, NFIA_060280, NFIA_076760, NFIA_078180, NFIA_097980.
- 1D-chiro-Inositol <=> 1-Keto-D-chiro-inositol. 1D-chiro-Inositol + NAD+ <=> 1-Keto-D-chiro-inositol + NADH + H+ (R09951, EC 1.1.1.369). Catalysed by myo-inositol 2-dehydrogenase / D-chiro-inositol 1-dehydrogenase: NFIA_003850, NFIA_085630.
- L-Rhamnose <=> L-Rhamnono-1,4-lactone. L-Rhamnose + NADP+ <=> L-Rhamnono-1,4-lactone + NADPH + H+ (R10788, EC 1.1.1.377, 1.1.1.378). Catalysed by L-rhamnose 1-dehydrogenase: NFIA_025330.
- L-Rhamnose <=> L-Rhamnono-1,4-lactone. L-Rhamnose + NAD+ <=> L-Rhamnono-1,4-lactone + NADH + H+ (R10995, EC 1.1.1.378). Catalysed by L-rhamnose 1-dehydrogenase: NFIA_025330.
- Guanidine <=> Carboxyguanidine. ATP + Guanidine + HCO3- <=> ADP + Orthophosphate + Carboxyguanidine (R13626, EC 6.3.4.26). Catalysed by urea/guanidine carboxylase: NFIA_009890.

Other genes on the map
- NFIA_038380: isopenicillin N-CoA epimerase, putative [K01796; EC 5.1.99.4]
- NFIA_032730: carboxyphosphonoenolpyruvate phosphonomutase, putative [K03417; EC 4.1.3.30]

The pathway described above: Microbial metabolism in diverse environments - Aspergillus fischeri
KEGG pathway nfi01120

Modules complete in this genome
- Formaldehyde assimilation, xylulose monophosphate pathway (M00344)
- Pentose phosphate pathway (Pentose phosphate cycle) (M00004)
- Pentose phosphate pathway, oxidative phase, glucose-6P => ribulose-5P (M00006)
- Pentose phosphate pathway, non-oxidative phase, fructose-6P => ribose-5P (M00007)
- Assimilatory sulfate reduction, sulfate => H2S (M00176)
- Galacturonate degradation, fungi, galacturonate => glycerol (M00630)
- Assimilatory nitrate reduction, nitrate => ammonia (M00531)
